# Teichoic acid biosynthesis - Aeromonas hydrophila AH10
KEGG pathway ahi00552
Organism: Aeromonas hydrophila AH10 (Prokaryotes > Bacteria > other Gammaproteobacteria > Aeromonas)
Genes are placed on KEGG's reference pathway by orthology. The organism may not use every step.
Class: Metabolism > Glycan biosynthesis and metabolism

[Reactions]
- di-trans,poly-cis-Undecaprenyl diphosphate => di-trans,poly-cis-Undecaprenyl phosphate. di-trans,poly-cis-Undecaprenyl diphosphate + H2O <=> di-trans,poly-cis-Undecaprenyl phosphate + Orthophosphate (R05627, EC 3.6.1.27). Catalysed by undecaprenyl-diphosphatase: VU14_01130; undecaprenyl-diphosphatase: VU14_18085.
